KBase model GCF_000023925.1: Pyrimidine metabolism
Organism: Kytococcus sedentarius DSM 20547
37 reactions and 30 genes.
The model file names no subsystems; reactions are grouped by the subsystem or pathway that their identifiers have in BiGG, VMH, KEGG or MetaCyc, so a group may be only a fragment of its pathway.

1. ATP:CMP phosphotransferase (rxn00364_c0), EC 2.7.4.14, 2.7.4.25
   ATP + CMP + H+ <-> ADP + CDP  (cytosol)
   Genes: KSED_RS07410

2. 2'-Deoxycytidine diphosphate:oxidized-thioredoxin 2'-oxidoreductase (rxn06076_c0), EC 1.17.4.1
   CDP + trdrd -> H2O + dCDP + trdox  (cytosol)
   Genes: KSED_RS10755 or KSED_RS10760

3. ATP:dCDP phosphotransferase (rxn01673_c0), EC 2.7.4.6
   ATP + dCDP <-> ADP + dCTP  (cytosol)
   Genes: KSED_RS04475

4. dCTP aminohydrolase (rxn01672_c0), EC 3.5.4.13
   H2O + H+ + dCTP -> NH3 + dUTP  (cytosol)
   Genes: KSED_RS12825

5. ATP:dUDP phosphotransferase (rxn01678_c0), EC 2.7.4.6
   ATP + dUDP <-> ADP + dUTP  (cytosol)
   Genes: KSED_RS04475

6. dUTP nucleotidohydrolase (rxn01519_c0), EC 3.6.1.19, 3.6.1.23
   H2O + dUTP -> PPi + 2 H+ + dUMP  (cytosol)
   Genes: KSED_RS07720

7. ATP:deoxyuridine 5'-phosphotransferase (rxn01518_c0), EC 2.7.1.21
   ATP + Deoxyuridine <-> ADP + H+ + dUMP  (cytosol)
   Genes: KSED_RS07750

8. 2'-Deoxyuridine 5'-monophosphate phosphohydrolase (rxn01521_c0), EC 3.1.3.5
   H2O + dUMP -> Phosphate + Deoxyuridine  (cytosol)
   Genes: KSED_RS03425

9. deoxyuridine:orthophosphate 2-deoxy-D-ribosyltransferase (rxn01799_c0), EC 2.4.2.1, 2.4.2.23, 2.4.2.3
   Phosphate + Deoxyuridine <-> Uracil + deoxyribose-1-phosphate  (cytosol)
   Genes: KSED_RS05355 and KSED_RS03955

10. uracil hydro-lyase (adding D-ribose 5-phosphate;pseudouridine-5'-phosphate-forming) (rxn00776_c0), EC 3.2.-.-, 4.2.1.70
   Uracil + ribose-5-phosphate -> H2O + Pseudouridine 5'-phosphate  (cytosol)
   Genes: (KSED_RS05615 and KSED_RS10065) or (KSED_RS08060 and KSED_RS04335)

11. UMP:diphosphate phospho-alpha-D-ribosyltransferase (rxn00711_c0), EC 2.4.2.9
   Uracil + PRPP -> PPi + H+ + UMP  (cytosol)
   Genes: KSED_RS06170 and KSED_RS12715

12. Uridine 5'-monophosphate phosphohydrolase (rxn00708_c0), EC 3.1.3.5
   H2O + UMP -> Phosphate + Uridine  (cytosol)
   Genes: KSED_RS03425

13. ATP:UMP phosphotransferase (rxn00119_c0), EC 2.7.4.14, 2.7.4.22, 2.7.4.4
   ATP + H+ + UMP -> ADP + UDP  (cytosol)

14. thymidine:phosphate deoxy-alpha-D-ribosyltransferase (rxn01146_c0), EC 2.4.2.2, 2.4.2.4
   Phosphate + Thymidine <-> Thymine + deoxyribose-1-phosphate  (cytosol)
   Genes: KSED_RS03930

15. 5,10-Methylenetetrahydrofolate:dUMP C-methyltransferase (rxn01520_c0), EC 2.1.1.45
   5-10-Methylenetetrahydrofolate + dUMP -> dTMP + Dihydrofolate  (cytosol)
   Genes: KSED_RS04575

16. Thymidylate 5'-phosphohydrolase (rxn01145_c0), EC 3.1.3.35, 3.1.3.5
   H2O + dTMP -> Phosphate + Thymidine  (cytosol)
   Genes: KSED_RS03425

17. ATP:thymidine 5'-phosphotransferase (rxn01143_c0), EC 2.7.1.21
   ATP + Thymidine <-> ADP + H+ + dTMP  (cytosol)
   Genes: KSED_RS07750

18. ATP:dTMP phosphotransferase (rxn01513_c0), EC 2.7.4.12, 2.7.4.13, 2.7.4.9
   ATP + H+ + dTMP <-> ADP + dTDP  (cytosol)
   Genes: KSED_RS12165

19. ATP:dTDP phosphotransferase (rxn01512_c0), EC 2.7.4.6
   ATP + dTDP <-> ADP + TTP  (cytosol)
   Genes: KSED_RS04475

20. ATP:dCMP phosphotransferase (rxn01219_c0), EC 2.7.4.14, 2.7.4.25
   ATP + H+ + dCMP <-> ADP + dCDP  (cytosol)
   Genes: KSED_RS07410

21. NADPH:oxidized-thioredoxin oxidoreductase (rxn05289_c0), EC 1.6.4.5, 1.8.1.9
   NADPH + H+ + trdox <-> NADP + trdrd  (cytosol)
   Genes: KSED_RS11305 and KSED_RS13860 and KSED_RS11230 and KSED_RS13160

22. 2'-Deoxyuridine 5'-diphosphate:oxidized-thioredoxin 2'-oxidoreductase (rxn06075_c0), EC 1.17.4.1
   UDP + trdrd -> H2O + dUDP + trdox  (cytosol)
   Genes: KSED_RS10755 or KSED_RS10760

23. ATP:CDP phosphotransferase (rxn00409_c0), EC 2.7.4.6
   ATP + CDP <-> ADP + CTP  (cytosol)
   Genes: KSED_RS04475

24. UTP:ammonia ligase(ADP-forming) (rxn00410_c0), EC 6.3.4.2
   ATP + NH3 + UTP <-> ADP + Phosphate + CTP + 2 H+  (cytosol)
   Genes: KSED_RS06050

25. CTP aminohydrolase (rxn00407_c0), EC 3.5.4.13
   H2O + CTP + H+ -> NH3 + UTP  (cytosol)
   Genes: KSED_RS12825

26. UTP:L-glutamine amido-ligase (ADP-forming) (rxn00412_c0), EC 6.3.4.2
   H2O + ATP + L-Glutamine + UTP -> ADP + Phosphate + L-Glutamate + CTP + 2 H+  (cytosol)
   Genes: KSED_RS06050

27. ATP:UDP phosphotransferase (rxn00117_c0), EC 2.7.4.6
   ATP + UDP <-> ADP + UTP  (cytosol)
   Genes: KSED_RS04475

28. 2'-Deoxycytidine 5'-monophosphate phosphohydrolase (rxn01218_c0), EC 3.1.3.-, 3.1.3.5
   H2O + dCMP -> Phosphate + Deoxycytidine  (cytosol)
   Genes: KSED_RS03425

29. Deoxycytidine aminohydrolase (rxn01800_c0), EC 3.5.4.14, 3.5.4.5
   H2O + H+ + Deoxycytidine -> NH3 + Deoxyuridine  (cytosol)
   Genes: KSED_RS03855

30. Orotidine-5'-phosphate:diphosphate phospho-alpha-D-ribosyl-transferase (rxn01362_c0), EC 2.4.2.10
   PRPP + Orotate -> PPi + H+ + Orotidylic acid  (cytosol)
   Genes: KSED_RS02705

31. orotidine-5'-phosphate carboxy-lyase (UMP-forming) (rxn00710_c0), EC 4.1.1.23
   H+ + Orotidylic acid -> CO2 + UMP  (cytosol)
   Genes: KSED_RS06195

32. (S)-Dihydroorotate amidohydrolase (rxn01465_c0), EC 3.5.2.3
   H2O + S-Dihydroorotate <-> H+ + N-Carbamoyl-L-aspartate  (cytosol)
   Genes: KSED_RS06180

33. Cytidine-5'-monophosphate phosphohydrolase (rxn00363_c0), EC 3.1.3.5, 3.1.3.91
   H2O + CMP -> Phosphate + Cytidine  (cytosol)
   Genes: KSED_RS03425

34. ITP:cytidine 5'-phosphotransferase (rxn00707_c0), EC 2.7.1.48
   ITP + Cytidine <-> CMP + H+ + IDP  (cytosol)
   Genes: KSED_RS07410

35. Cytidine aminohydrolase (rxn01368_c0), EC 3.5.4.5
   H2O + H+ + Cytidine -> NH3 + Uridine  (cytosol)
   Genes: KSED_RS03855

36. hydrogen-carbonate:L-glutamine amido-ligase (ADP-forming, carbamate-phosphorylating) (rxn00414_c0), EC 6.3.5.5
   H2O + 2 ATP + L-Glutamine + H2CO3 -> 2 ADP + Phosphate + L-Glutamate + 2 H+ + Carbamoylphosphate  (cytosol)
   Genes: KSED_RS06190

37. Carbamoyl-phosphate:L-aspartate carbamoyltransferase (rxn01018_c0), EC 2.1.3.2
   L-Aspartate + Carbamoylphosphate -> Phosphate + H+ + N-Carbamoyl-L-aspartate  (cytosol)
   Genes: KSED_RS06175